Pathway: Sulfur metabolism - Streptococcus pyogenes STAB901 (serotype M44)
KEGG pathway spyo00920
Organism: Streptococcus pyogenes STAB901 (serotype M44) (Prokaryotes > Bacteria > Bacilli > Streptococcus)
Projected from a reference pathway through KEGG orthologs, so not all of it need apply to this organism.
Class: Metabolism > Energy metabolism

Cysteine biosynthesis, serine => cysteine (module M00021, complete in this genome)
1. L-Serine => O-Acetyl-L-serine. L-Serine + Acetyl-CoA <=> O-Acetyl-L-serine + CoA (R00586, EC 2.3.1.30). Catalysed by serine O-acetyltransferase: STAB901_08075.
2. O-Acetyl-L-serine + Hydrogen sulfide => L-Cysteine. O-Acetyl-L-serine + Hydrogen sulfide <=> L-Cysteine + Acetate (R00897, EC 2.5.1.47). Catalysed by cysteine synthase: STAB901_06675.

Further reactions
- 3'-Phosphoadenylyl sulfate => Adenylyl sulfate. 3'-Phosphoadenylyl sulfate + H2O <=> Adenylyl sulfate + Orthophosphate (R00508, EC 3.1.3.7). Catalysed by bifunctional oligoribonuclease and PAP phosphatase NrnA: STAB901_03000.

Modules complete in this genome
- Cysteine biosynthesis, serine => cysteine (M00021)
